One subsystem of filtered-Reactions.tbl (DriesClose/Validation-PaRMMoSaHN), a genome-scale metabolic model of an organism or community that the file does not name: 3 reactions and 2 genes.

1. ATP:D-fructose 6-phosphotransferase, EC 2.7.1.4
   ATP + D-Fructose -> H+ + ADP + D-fructose-6-phosphate  (cytosol)
   Genes: NOEMGP_06225 or NOEMGP_15455

2. ATP:D-fructose 6-phosphotransferase, EC 2.7.1.4
   ATP + D-Fructose -> H+ + ADP + 6-O-phosphonato-beta-D-fructofuranose  (cytosol)
   Genes: NOEMGP_06225 or NOEMGP_15455

3. ATP:D-fructose 6-phosphotransferase, EC 2.7.1.4
   ATP + FRUCTOSE -> H+ + ADP + 6-O-phosphonato-beta-D-fructofuranose  (cytosol)
   Genes: NOEMGP_06225 or NOEMGP_15455

Subsystem: sucrose degradation I (sucrose phosphotransferase)